Amino sugar and nucleotide sugar metabolism in Listeria monocytogenes serotype 1/2a str. 99-6370
Subsystem of 1196179.3 (emmamglass/PATHGENN), a genome-scale metabolic model of Listeria monocytogenes serotype 1/2a str. 99-6370. It holds 13 reactions and 20 genes.
The model file names no subsystems; reactions are grouped by the subsystem or pathway that their identifiers have in BiGG, VMH, KEGG or MetaCyc, so a group may be only a fragment of its pathway.
The model names genes by KEGG entries, such as rbar:AWN76_000305. These are probably homologs, not this organism's own genes.

1. chitobiose N-acetylglucosaminohydrolase (rxn15005_c), EC 3.2.1.52
   Chitobiose + H2O ⇌ 2 N-Acetyl-beta-D-glucosamine  (cytosol)
   Genes: rbar:AWN76_000305 or pmuc:ING2E5A_2261 or abra:BN85314460

2. N-Acetyl-D-glucosamine-6-phosphate amidohydrolase (rxn01484_c), EC 3.5.1.25
   N-Acetyl-D-glucosamine 6-phosphate + H2O ⇌ D-Glucosamine phosphate + Acetate  (cytosol)
   Genes: lmn:LM5578_1037 or lmo:lmo2108

3. Phosphoglucosamine Mutase (rxn32450_c), EC 5.4.2.10
   D-Glucosamine phosphate ⇌ D-Glucosamine1-phosphate  (cytosol)
   Genes: lmo:lmo2118

4. Glucosamine-1-Phosphate N-Acetyltransferase (rxn30020_c), EC 2.3.1.157
   Acetyl-CoA + D-Glucosamine1-phosphate → CoA + H+ + N-Acetyl-D-glucosamine1-phosphate  (cytosol)
   Genes: lmn:LM5578_2820

5. Udp-N-Acetylglucosamine Diphosphorylase (rxn30068_c), EC 2.7.7.23
   N-Acetyl-D-glucosamine1-phosphate + UTP ⇌ PPi + UDP-N-acetylglucosamine  (cytosol)
   Genes: lmn:LM5578_2820

6. Phosphoenolpyruvate:Udp-N-Acetyl-D-Glucosamine 1-Carboxyvinyl-Transferase (rxn00461_c), EC 2.5.1.7
   UDP-N-acetylglucosamine + Phosphoenolpyruvate → UDP-N-acetylglucosamine enolpyruvate + Phosphate  (cytosol)
   Genes: lmo:lmo2526 or lmo:lmo2552 or sox:TM7x_02965

7. UDP-N-acetylmuramate:NADP+ oxidoreductase (rxn02285_c), EC 1.1.1.158, 1.3.1.98
   UDP-MurNAc + NADP ⇌ NADPH + H+ + UDP-N-acetylglucosamine enolpyruvate  (cytosol)
   Genes: lmo:lmo1420

8. UDP-N-acetylmuramate:NADP+ oxidoreductase (rxn02284_c), EC 1.1.1.158, 1.3.1.98
   UDP-MurNAc + NAD ⇌ NADH + H+ + UDP-N-acetylglucosamine enolpyruvate  (cytosol)
   Genes: lmo:lmo1420

9. UDP-N-acetyl-D-glucosamine 2-epimerase (rxn00297_c), EC 5.1.3.14
   UDP-N-acetylglucosamine ⇌ UDP-N-acetyl-D-mannosamine  (cytosol)
   Genes: lmn:LM5578_2732

10. D-Glucosamine-6-Phosphate Aminohydrolase (Ketol Isomerizing) (rxn15061_c), EC 3.5.99.6
   H2O + D-Glucosamine phosphate ⇌ NH3 + 6-O-phosphonato-beta-D-fructofuranose  (cytosol)
   Genes: bag:Bcoa_0838 or lmn:LM5578_2557 or lef:LJPFL01_0970 or lmn:LM5578_1038

11. Udp-4-Deoxy-4-Formamido-L-Arabinose:Undecaprenyl-Phosphate 4-Deoxy-4-Formamido-L-Arabinosyltransferase (rxn07476_c), EC 2.4.2.-, 2.7.8.30
   UDP-L-Ara4FN + H+ + Undecaprenylphosphate ⇌ Undecaprenyl phosphate alpha-L-Ara4FN + UDP  (cytosol)
   Genes: gpi:GPICK_12615 or acii:C4901_01075

12. N-Acetyl-D-glucosamine 6-phosphate 2-epimerase (rxn01506_c), EC 5.1.3.9
   N-Acetyl-D-glucosamine 6-phosphate ⇌ N-Acetylmannosamine 6-phosphate  (cytosol)
   Genes: lmn:LM5578_0058

13. Protein-N(pai)-phosphohistidine:sugar N(pai)-phosphotransferase (rxn15746_c), EC 2.7.1.69
   N-Acetylmuramate + Protein N-pros-phosphohistidine ⇌ 2-acetamido-3-O-[(1R)-1-carboxylatoethyl]-2-deoxy-6-O-phosphonato-beta-D-glucopyranose + Protein histidine  (cytosol)
   Genes: lmn:LM5578_1099

Genes: lmo:lmo2526, lmo:lmo2552, sox:TM7x_02965, lmn:LM5578_2732, rbar:AWN76_000305, pmuc:ING2E5A_2261, abra:BN85314460, lmn:LM5578_1037, lmo:lmo2108, gpi:GPICK_12615, acii:C4901_01075, lmo:lmo1420, lmo:lmo2118, bag:Bcoa_0838, lmn:LM5578_2557, lef:LJPFL01_0970, lmn:LM5578_1038, lmn:LM5578_2820, lmn:LM5578_0058, lmn:LM5578_1099